Organism: Mus musculus
Category: Metabolite Pathway / Metabolic
Propagated by homology from SMP0026170

Summary
A triglyceride (TG, triacylglycerol, TAG, or triacylglyceride) is an ester derived from glycerol and three fatty acids. Triglycerides are the main constituents of body fat in humans and other animals, as well as vegetable fat. They are also present in the blood to enable the bidirectional transference of adipose fat and blood glucose from the liver, and are a major component of human skin oils (Wikipedia). De novo biosynthesis of triglycerides is also known as the phosphatidic acid pathway, and it is mainly associated with the liver and adipose tissue. All membrane-localized enzymes are coloured dark green in the image. First, dihydroxyacetone phosphate (or glycerone phosphate) from glycolysis is used by the cytosolic enzyme glycerol-3-phosphate dehydrogenase [NAD(+)] to synthesize sn-glycerol 3-phosphate. Second, the mitochondrial outer membrane enzyme glycerol-3-phosphate acyltransferase esterifies an acyl-group to the sn-1 position of sn-glycerol 3-phosphate to form 1-acyl-sn-glycerol 3-phosphate (lysophosphatidic acid or LPA). The next three steps are localized to the endoplasmic reticulum membrane. The enzyme 1-acyl-sn-glycerol-3-phosphate acyltransferase converts LPA into phosphatidic acid (1,2-diacyl-sn-glycerol 3-phosphate) by esterifying an acyl-group to the sn-2 position of the glycerol backbone. Next, magnesium-dependent phosphatidate phosphatase catalyzes the conversion of phosphatidic acid into diacylglycerol. Last, the enzyme diacylglycerol O-acyltransferase synthesizes triacylglycerol from diacylglycerol and a fatty acyl-CoA.

Steps
1. NADH + Dihydroxyacetone phosphate + Hydrogen Ion => NAD + Glycerol 3-phosphate; catalyst: Glycerol-3-phosphate dehydrogenase [NAD(+)], cytoplasmic (Gpd1)
2. Eicosanoyl-CoA + Glycerol 3-phosphate => Coenzyme A + LPA(20:0/0:0); catalyst: Glycerol-3-phosphate acyltransferase 1, mitochondrial (Gpam)
3. Transport: LPA(20:0/0:0) [Mitochondrial Outer Membrane] => LPA(20:0/0:0) [Endoplasmic Reticulum Membrane]
4. Eicosanoyl-CoA + LPA(20:0/0:0) => Coenzyme A + PA(20:0/20:0); catalyst: 1-acyl-sn-glycerol-3-phosphate acyltransferase beta (Agpat2)
5. Water + PA(20:0/20:0) => DG(20:0/20:0/0:0) + Phosphate; catalyst: Phosphatidate phosphatase LPIN1 (Lpin1)
6. DG(20:0/20:0/0:0) + Octanoyl-CoA => Coenzyme A + TG(20:0/20:0/8:0); catalyst: Diacylglycerol O-acyltransferase 1 (Dgat1)

Linked pathways
Glycolysis via Dihydroxyacetone phosphate

Proteins
Diacylglycerol O-acyltransferase 1 (Dgat1, Q9Z2A7); Glycerol-3-phosphate acyltransferase 1, mitochondrial (Gpam, Q61586); Phosphatidate phosphatase LPIN1 (Lpin1, Q91ZP3); 1-acyl-sn-glycerol-3-phosphate acyltransferase beta (Agpat2, Q8K3K7); Glycerol-3-phosphate dehydrogenase [NAD(+)], cytoplasmic (Gpd1, P13707)

Metabolites
Coenzyme A; DG(20:0/20:0/0:0); Dihydroxyacetone phosphate; Eicosanoyl-CoA; Glycerol 3-phosphate; Hydrogen Ion; LPA(20:0/0:0); NAD; NADH; Octanoyl-CoA; PA(20:0/20:0); Phosphate; TG(20:0/20:0/8:0); Water

References
PMID 8944226, PMID 3027100, PMID 3755721, PMID 3015943, PMID 11792863, PMID 11138012, PMID 16141072

Pathway: De Novo Triacylglycerol Biosynthesis TG(20:0/20:0/8:0) (SMP0100967, PW102007)